Pathway: 2-Oxocarboxylic acid metabolism - Streptomyces sp. CNQ-509
KEGG pathway strc01210
Organism: Streptomyces sp. CNQ-509 (Prokaryotes > Bacteria > Actinomycetota > Streptomyces)
Projected from a reference pathway through KEGG orthologs, so not all of it need apply to this organism.
Class: Pathway map

[Valine/isoleucine biosynthesis, pyruvate => valine / 2-oxobutanoate => isoleucine (module M00019, complete in this genome)]
(1) Pyruvate => (S)-2-Acetolactate. (S)-2-Acetolactate + CO2 <=> 2 Pyruvate (R00226, EC 2.2.1.6). Catalysed by acetolactate synthase I/II/III large subunit: AA958_25555, AA958_31720; acetolactate synthase I/III small subunit: AA958_25560.
(2) (S)-2-Acetolactate <=> 3-Hydroxy-3-methyl-2-oxobutanoic acid (R05071, EC 1.1.1.86). Catalysed by ketol-acid reductoisomerase: AA958_25565.
(3) 3-Hydroxy-3-methyl-2-oxobutanoic acid => (R)-2,3-Dihydroxy-3-methylbutanoate. (R)-2,3-Dihydroxy-3-methylbutanoate + NADP+ <=> 3-Hydroxy-3-methyl-2-oxobutanoic acid + NADPH + H+ (R04440, EC 1.1.1.86). Catalysed by ketol-acid reductoisomerase: AA958_25565.
  Alternative to steps 2-3: (S)-2-Acetolactate => (R)-2,3-Dihydroxy-3-methylbutanoate. (R)-2,3-Dihydroxy-3-methylbutanoate + NADP+ <=> (S)-2-Acetolactate + NADPH + H+ (R04439, EC 1.1.1.86). Catalysed by ketol-acid reductoisomerase: AA958_25565.
(4) (R)-2,3-Dihydroxy-3-methylbutanoate => 3-Methyl-2-oxobutanoic acid. (R)-2,3-Dihydroxy-3-methylbutanoate <=> 3-Methyl-2-oxobutanoic acid + H2O (R04441, EC 4.2.1.9). Catalysed by dihydroxy-acid dehydratase: AA958_17880.
(5) 3-Methyl-2-oxobutanoic acid <=> L-Valine. L-Valine + 2-Oxoglutarate <=> 3-Methyl-2-oxobutanoic acid + L-Glutamate (R01214, EC 2.6.1.42). Catalysed by branched-chain amino acid aminotransferase: AA958_03420, AA958_25620.
(6) New starting compound: 2-Oxobutanoate => (S)-2-Aceto-2-hydroxybutanoate. Pyruvate + 2-Oxobutanoate <=> (S)-2-Aceto-2-hydroxybutanoate + CO2 (R08648, EC 2.2.1.6). Catalysed by acetolactate synthase I/II/III large subunit: AA958_25555, AA958_31720; acetolactate synthase I/III small subunit: AA958_25560.
(7) (S)-2-Aceto-2-hydroxybutanoate <=> (R)-3-Hydroxy-3-methyl-2-oxopentanoate (R05069, EC 1.1.1.86). Catalysed by ketol-acid reductoisomerase: AA958_25565.
(8) (R)-3-Hydroxy-3-methyl-2-oxopentanoate => (R)-2,3-Dihydroxy-3-methylpentanoate. (R)-2,3-Dihydroxy-3-methylpentanoate + NADP+ <=> (R)-3-Hydroxy-3-methyl-2-oxopentanoate + NADPH + H+ (R05068, EC 1.1.1.86). Catalysed by ketol-acid reductoisomerase: AA958_25565.
(9) (R)-2,3-Dihydroxy-3-methylpentanoate => (S)-3-Methyl-2-oxopentanoic acid. (R)-2,3-Dihydroxy-3-methylpentanoate <=> (S)-3-Methyl-2-oxopentanoic acid + H2O (R05070, EC 4.2.1.9). Catalysed by dihydroxy-acid dehydratase: AA958_17880.
(10) (S)-3-Methyl-2-oxopentanoic acid <=> L-Isoleucine. L-Isoleucine + 2-Oxoglutarate <=> (S)-3-Methyl-2-oxopentanoic acid + L-Glutamate (R02199, EC 2.6.1.42). Catalysed by branched-chain amino acid aminotransferase: AA958_03420, AA958_25620.

[Citrate cycle, first carbon oxidation, oxaloacetate => 2-oxoglutarate (module M00010, complete in this genome)]
(1) Oxaloacetate + Acetyl-CoA => Citrate. Citrate + CoA <=> Acetyl-CoA + H2O + Oxaloacetate (R00351, EC 2.3.3.1). Catalysed by citrate synthase: AA958_02410, AA958_02415, AA958_10215, AA958_13120.
(2) Citrate => Isocitrate. Citrate <=> cis-Aconitate + H2O (R01325, EC 4.2.1.3). Catalysed by aconitate hydratase A / 2-methylisocitrate dehydratase: acnA (AA958_27755). Then: Isocitrate <=> cis-Aconitate + H2O (R01900, EC 4.2.1.3). Catalysed by aconitate hydratase A / 2-methylisocitrate dehydratase: acnA. Alternatively: Citrate <=> Isocitrate (R01324, EC 4.2.1.3). Catalysed by aconitate hydratase A / 2-methylisocitrate dehydratase: acnA.
(3) Isocitrate => 2-Oxoglutarate. Isocitrate + NADP+ <=> Oxalosuccinate + NADPH + H+ (R01899, EC 1.1.1.42). Catalysed by isocitrate dehydrogenase: AA958_33290. Then: Oxalosuccinate <=> 2-Oxoglutarate + CO2 (R00268, EC 1.1.1.42). Catalysed by isocitrate dehydrogenase: AA958_33290. Alternatively: Isocitrate + NADP+ <=> 2-Oxoglutarate + CO2 + NADPH + H+ (R00267, EC 1.1.1.42). Catalysed by isocitrate dehydrogenase: AA958_33290.

[Ornithine biosynthesis, glutamate => ornithine (module M00028, complete in this genome)]
(1) L-Glutamate => N-Acetyl-L-glutamate. Acetyl-CoA + L-Glutamate <=> CoA + N-Acetyl-L-glutamate (R00259, EC 2.3.1.1). Catalysed by amino-acid N-acetyltransferase: AA958_18255; glutamate N-acetyltransferase / amino-acid N-acetyltransferase: AA958_03640; N-acetylglutamate synthase: AA958_23225, AA958_33150.
(2) N-Acetyl-L-glutamate => N-Acetyl-L-glutamate 5-phosphate. ATP + N-Acetyl-L-glutamate <=> ADP + N-Acetyl-L-glutamate 5-phosphate (R02649, EC 2.7.2.8). Catalysed by acetylglutamate kinase: AA958_03635.
(3) N-Acetyl-L-glutamate 5-phosphate => N-Acetyl-L-glutamate 5-semialdehyde. N-Acetyl-L-glutamate 5-semialdehyde + Orthophosphate + NADP+ <=> N-Acetyl-L-glutamate 5-phosphate + NADPH + H+ (R03443, EC 1.2.1.38). Catalysed by N-acetyl-gamma-glutamyl-phosphate reductase: AA958_03645.
(4) N-Acetyl-L-glutamate 5-semialdehyde => N-Acetylornithine. N-Acetylornithine + 2-Oxoglutarate <=> N-Acetyl-L-glutamate 5-semialdehyde + L-Glutamate (R02283, EC 2.6.1.11). Catalysed by acetylornithine/N-succinyldiaminopimelate aminotransferase: AA958_03630.
(5) N-Acetylornithine => L-Ornithine. N-Acetylornithine + L-Glutamate <=> L-Ornithine + N-Acetyl-L-glutamate (R02282, EC 2.3.1.35). Catalysed by glutamate N-acetyltransferase / amino-acid N-acetyltransferase: AA958_03640.

[Leucine biosynthesis, 2-oxoisovalerate => 2-oxoisocaproate (module M00432, complete in this genome)]
(1) 3-Methyl-2-oxobutanoic acid + Acetyl-CoA => alpha-Isopropylmalate. alpha-Isopropylmalate + CoA <=> Acetyl-CoA + 3-Methyl-2-oxobutanoic acid + H2O (R01213, EC 2.3.3.13). Catalysed by 2-isopropylmalate synthase: AA958_09250, AA958_25630.
(2) alpha-Isopropylmalate => (2R,3S)-3-Isopropylmalate. alpha-Isopropylmalate <=> 2-Isopropylmaleate + H2O (R03968, EC 4.2.1.33). Catalysed by 3-isopropylmalate/(R)-2-methylmalate dehydratase large subunit: AA958_25730; 3-isopropylmalate/(R)-2-methylmalate dehydratase small subunit: AA958_25735. Then: (2R,3S)-3-Isopropylmalate <=> 2-Isopropylmaleate + H2O (R04001, EC 4.2.1.33). Catalysed by 3-isopropylmalate/(R)-2-methylmalate dehydratase large subunit: AA958_25730; 3-isopropylmalate/(R)-2-methylmalate dehydratase small subunit: AA958_25735.
(3) (2R,3S)-3-Isopropylmalate => 4-Methyl-2-oxopentanoate. (2R,3S)-3-Isopropylmalate + NAD+ <=> (2S)-2-Isopropyl-3-oxosuccinate + NADH + H+ (R04426, EC 1.1.1.85). Catalysed by 3-isopropylmalate dehydrogenase: AA958_25615. Then: 4-Methyl-2-oxopentanoate + CO2 <=> (2S)-2-Isopropyl-3-oxosuccinate (R01652). Non-enzymatic.

[Ectoine biosynthesis, aspartate => ectoine (module M00033, complete in this genome)]
(1) L-Aspartate => 4-Phospho-L-aspartate. ATP + L-Aspartate <=> ADP + 4-Phospho-L-aspartate (R00480, EC 2.7.2.4). Catalysed by aspartate kinase: AA958_14675.
(2) 4-Phospho-L-aspartate => L-Aspartate 4-semialdehyde. L-Aspartate 4-semialdehyde + Orthophosphate + NADP+ <=> 4-Phospho-L-aspartate + NADPH + H+ (R02291, EC 1.2.1.11). Catalysed by aspartate-semialdehyde dehydrogenase: AA958_09745.
(3) L-Aspartate 4-semialdehyde => L-2,4-Diaminobutanoate. L-Glutamate + L-Aspartate 4-semialdehyde <=> 2-Oxoglutarate + L-2,4-Diaminobutanoate (R06977, EC 2.6.1.76). Catalysed by diaminobutyrate-2-oxoglutarate transaminase: AA958_05305.
(4) L-2,4-Diaminobutanoate => N(gamma)-Acetyldiaminobutyrate. L-2,4-Diaminobutanoate + Acetyl-CoA <=> N(gamma)-Acetyldiaminobutyrate + CoA (R06978, EC 2.3.1.178). Catalysed by L-2,4-diaminobutyric acid acetyltransferase: AA958_05300.
(5) N(gamma)-Acetyldiaminobutyrate => Ectoine. N(gamma)-Acetyldiaminobutyrate <=> H2O + Ectoine (R06979, EC 4.2.1.108). Catalysed by L-ectoine synthase: ectC (AA958_05310).

[Isoleucine biosynthesis, pyruvate => 2-oxobutanoate (module M00535, partly present)]
(1) Pyruvate => (R)-2-Methylmalate. Reaction R07399. No gene is listed for this step.
(2) (R)-2-Methylmalate => 2-Methylmaleate. (R)-2-Methylmalate <=> 2-Methylmaleate + H2O (R03896, EC 4.2.1.35). Catalysed by 3-isopropylmalate/(R)-2-methylmalate dehydratase large subunit: AA958_25730; 3-isopropylmalate/(R)-2-methylmalate dehydratase small subunit: AA958_25735.
(3) 2-Methylmaleate => D-erythro-3-Methylmalate. 2-Methylmaleate + H2O <=> D-erythro-3-Methylmalate (R03898, EC 4.2.1.35). Catalysed by 3-isopropylmalate/(R)-2-methylmalate dehydratase large subunit: AA958_25730; 3-isopropylmalate/(R)-2-methylmalate dehydratase small subunit: AA958_25735.
(4) D-erythro-3-Methylmalate => 2-Oxobutanoate. 2-Oxobutanoate + CO2 + NADH + H+ <=> D-erythro-3-Methylmalate + NAD+ (R00994, EC 1.1.1.85). Catalysed by 3-isopropylmalate dehydrogenase: AA958_25615.

[Further reactions]
  2-Oxoglutarate <=> L-Glutamate. L-Alanine + 2-Oxoglutarate <=> Pyruvate + L-Glutamate (R00258, EC 2.6.1.2). Catalysed by alanine-synthesizing transaminase: AA958_22430.
  Links 2-Oxoglutarate + L-Phenylalanine and L-Glutamate + Phenylpyruvate. L-Phenylalanine + 2-Oxoglutarate <=> Phenylpyruvate + L-Glutamate (R00694, EC 2.6.1.1). Catalysed by aspartate aminotransferase: AA958_21005.
  Links 2-Oxoglutarate + L-Tyrosine and L-Glutamate + 3-(4-Hydroxyphenyl)pyruvate. L-Tyrosine + 2-Oxoglutarate <=> 3-(4-Hydroxyphenyl)pyruvate + L-Glutamate (R00734, EC 2.6.1.1). Catalysed by aspartate aminotransferase: AA958_21005.
  2-Oxoglutarate => Succinyl-CoA. 2 Reduced ferredoxin + Succinyl-CoA + CO2 + 2 H+ <=> 2 Oxidized ferredoxin + 2-Oxoglutarate + CoA (R01197, EC 1.2.7.11, 1.2.7.3). Catalysed by 2-oxoglutarate/2-oxoacid ferredoxin oxidoreductase subunit alpha: AA958_20710; 2-oxoglutarate/2-oxoacid ferredoxin oxidoreductase subunit beta: AA958_20705.
  2-Oxoglutarate => Succinyl-CoA. 2-Oxoglutarate + CoA + NAD+ <=> Succinyl-CoA + CO2 + NADH + H+ (R08549, EC 1.2.1.105). Catalysed by dihydrolipoyl dehydrogenase: AA958_06950; multifunctional 2-oxoglutarate metabolism enzyme: kgd (AA958_23935).
  2-Oxoadipate => Glutaryl-CoA. 2-Oxoadipate + CoA + NAD+ <=> Glutaryl-CoA + CO2 + NADH + H+ (R01933, EC 1.2.1.-). Catalysed by dihydrolipoyl dehydrogenase: AA958_06950.
  Pyruvate => Acetyl-CoA. Pyruvate + CoA + NAD+ <=> Acetyl-CoA + CO2 + NADH + H+ (R00209, EC 1.2.1.104). Catalysed by pyruvate dehydrogenase E1 component: AA958_06980, AA958_08140; dihydrolipoyl dehydrogenase: AA958_06950; pyruvate dehydrogenase E2 component (dihydrolipoyllysine-residue acetyltransferase): AA958_06955.
  Pyruvate => Acetyl-CoA. 2 Reduced ferredoxin + Acetyl-CoA + CO2 + 2 H+ <=> 2 Oxidized ferredoxin + Pyruvate + CoA (R01196, EC 1.2.7.11). Catalysed by 2-oxoglutarate/2-oxoacid ferredoxin oxidoreductase subunit alpha: AA958_20710; 2-oxoglutarate/2-oxoacid ferredoxin oxidoreductase subunit beta: AA958_20705.
  3-Methyl-2-oxobutanoic acid => 2-Methylpropanoyl-CoA. 3-Methyl-2-oxobutanoic acid + CoA + NAD+ <=> 2-Methylpropanoyl-CoA + CO2 + NADH + H+ (R01210, EC 1.2.1.25). Catalysed by 2-oxoisovalerate dehydrogenase E1 component subunit alpha: AA958_16455, AA958_16520; 2-oxoisovalerate dehydrogenase E1 component subunit beta: AA958_16460, AA958_16525; dihydrolipoyl dehydrogenase: AA958_06950; 2-oxoisovalerate dehydrogenase E2 component (dihydrolipoyl transacylase): AA958_16465, AA958_16530.
  2-Oxobutanoate <=> (S)-2-Aminobutanoate. (S)-2-Aminobutanoate + 2-Oxoglutarate <=> 2-Oxobutanoate + L-Glutamate (R10991, EC 2.6.1.42). Catalysed by branched-chain amino acid aminotransferase: AA958_03420, AA958_25620.
  (S)-3-Methyl-2-oxopentanoic acid => (S)-2-Methylbutanoyl-CoA. (S)-3-Methyl-2-oxopentanoic acid + CoA + NAD+ <=> (S)-2-Methylbutanoyl-CoA + CO2 + NADH + H+ (R03171, EC 1.2.1.25). Catalysed by 2-oxoisovalerate dehydrogenase E1 component subunit alpha: AA958_16455, AA958_16520; 2-oxoisovalerate dehydrogenase E1 component subunit beta: AA958_16460, AA958_16525; dihydrolipoyl dehydrogenase: AA958_06950; 2-oxoisovalerate dehydrogenase E2 component (dihydrolipoyl transacylase): AA958_16465, AA958_16530.
  Oxaloacetate <=> L-Aspartate. L-Aspartate + 2-Oxoglutarate <=> Oxaloacetate + L-Glutamate (R00355, EC 2.6.1.1). Catalysed by aspartate aminotransferase: AA958_21005.
  alpha-Isopropylmalate => (2R,3S)-3-Isopropylmalate. (2R,3S)-3-Isopropylmalate <=> alpha-Isopropylmalate (R10170, EC 4.2.1.33). Catalysed by 3-isopropylmalate/(R)-2-methylmalate dehydratase large subunit: AA958_25730; 3-isopropylmalate/(R)-2-methylmalate dehydratase small subunit: AA958_25735.
  (2R,3S)-3-Isopropylmalate => 4-Methyl-2-oxopentanoate. (2R,3S)-3-Isopropylmalate + NAD+ <=> 4-Methyl-2-oxopentanoate + CO2 + NADH + H+ (R10052, EC 1.1.1.85). Catalysed by 3-isopropylmalate dehydrogenase: AA958_25615.
  4-Methyl-2-oxopentanoate <=> L-Leucine. L-Leucine + 2-Oxoglutarate <=> 4-Methyl-2-oxopentanoate + L-Glutamate (R01090, EC 2.6.1.42). Catalysed by branched-chain amino acid aminotransferase: AA958_03420, AA958_25620.
  4-Methyl-2-oxopentanoate => 3-Methylbutanoyl-CoA. 4-Methyl-2-oxopentanoate + CoA + NAD+ <=> 3-Methylbutanoyl-CoA + CO2 + NADH + H+ (R01651, EC 1.2.1.25). Catalysed by 2-oxoisovalerate dehydrogenase E1 component subunit alpha: AA958_16455, AA958_16520; 2-oxoisovalerate dehydrogenase E1 component subunit beta: AA958_16460, AA958_16525; dihydrolipoyl dehydrogenase: AA958_06950; 2-oxoisovalerate dehydrogenase E2 component (dihydrolipoyl transacylase): AA958_16465, AA958_16530.
  2-(2'-Methylthio)ethylmalic acid <=> 3-(2'-Methylthio)ethylmalic acid (R08620, EC 4.2.1.170). Catalysed by 3-isopropylmalate/(R)-2-methylmalate dehydratase large subunit: AA958_25730.
  Links 2-Oxo-5-methylthiopentanoic acid and Homomethionine. 2-Oxo-5-methylthiopentanoic acid + L-Amino acid <=> Homomethionine + 2-Oxo acid (R08622, EC 2.6.1.-). Catalysed by branched-chain amino acid aminotransferase: AA958_03420, AA958_25620.
  2-(3'-Methylthio)propylmalic acid <=> 3-(3'-Methylthio)propylmalic acid (R08624, EC 4.2.1.170). Catalysed by 3-isopropylmalate/(R)-2-methylmalate dehydratase large subunit: AA958_25730.
  Links 2-Oxo-6-methylthiohexanoic acid and Dihomomethionine. 2-Oxo-6-methylthiohexanoic acid + L-Amino acid <=> Dihomomethionine + 2-Oxo acid (R08626, EC 2.6.1.-). Catalysed by branched-chain amino acid aminotransferase: AA958_03420, AA958_25620.
  2-(4'-Methylthio)butylmalic acid <=> 3-(4'-Methylthio)butylmalic acid (R08628, EC 4.2.1.170). Catalysed by 3-isopropylmalate/(R)-2-methylmalate dehydratase large subunit: AA958_25730.
  2-(5'-Methylthio)pentylmalic acid <=> 3-(5'-Methylthio)pentylmalic acid (R08634, EC 4.2.1.170). Catalysed by 3-isopropylmalate/(R)-2-methylmalate dehydratase large subunit: AA958_25730.
  2-(6'-Methylthio)hexylmalic acid <=> 3-(6'-Methylthio)hexylmalic acid (R08641, EC 4.2.1.170). Catalysed by 3-isopropylmalate/(R)-2-methylmalate dehydratase large subunit: AA958_25730.
  2-(7'-Methylthio)heptylmalic acid <=> 3-(7'-Methylthio)heptylmalic acid (R08645, EC 4.2.1.170). Catalysed by 3-isopropylmalate/(R)-2-methylmalate dehydratase large subunit: AA958_25730.

[Modules complete in this genome]
  Valine/isoleucine biosynthesis, pyruvate => valine / 2-oxobutanoate => isoleucine (M00019)
  Ornithine biosynthesis, glutamate => ornithine (M00028)
  Ectoine biosynthesis, aspartate => ectoine (M00033)
  Citrate cycle, first carbon oxidation, oxaloacetate => 2-oxoglutarate (M00010)
  Citrate cycle, second carbon oxidation, 2-oxoglutarate => oxaloacetate (M00011)
  Leucine biosynthesis, 2-oxoisovalerate => 2-oxoisocaproate (M00432)
  Pyruvate oxidation, pyruvate => acetyl-CoA (M00307)
